EMBL GEMs Methylovorus glucosetrophus SIP3 4: Cell Envelope Biosynthesis
Organism: Methylovorus glucosetrophus SIP3 4
108 reactions and 41 genes.
The model file names no subsystems; reactions are grouped by the subsystem or pathway that their identifiers have in BiGG, VMH, KEGG or MetaCyc, so a group may be only a fragment of its pathway.

reaction | equation | compartment | EC | gene rule | PMID
3-oxoacyl-[acyl-carrier-protein] reductase (n-C4:0) | Acetoacetyl-ACP + H+ + NADPH ⇌ (3R)-3-Hydroxyacyl-[acyl-carrier protein] + NADP+ | cytosol | 1.1.1.100 | WP_015830063.1 or WP_015830092.1 or WP_015830888.1 | -
3-hydroxyacyl-[acyl-carrier-protein] dehydratase (n-C4:0) | (3R)-3-Hydroxyacyl-[acyl-carrier protein] → But-2-enoyl-[acyl-carrier protein] + H2O | cytosol | 4.2.1.58 | WP_013441700.1 or WP_013442255.1 | -
Enoyl-[acyl-carrier-protein] reductase (NADH) (n-C4:0) | But-2-enoyl-[acyl-carrier protein] + H+ + NADH → Butyryl-ACP (n-C4:0ACP) + NAD+ | cytosol | 2.3.1.- | WP_013442312.1 | -
3-oxoacyl-[acyl-carrier-protein] synthase (n-C6:0) | Butyryl-ACP (n-C4:0ACP) + H+ + Malonyl-[acyl-carrier protein] → 3-Oxohexanoyl-[acyl-carrier protein] + Acyl carrier protein + CO2 | cytosol | 2.3.1.86 | WP_015829675.1 or WP_015829946.1 or WP_015831220.1 or WP_041362697.1 | -
3-oxoacyl-[acyl-carrier-protein] reductase (n-C6:0) | 3-Oxohexanoyl-[acyl-carrier protein] + H+ + NADPH ⇌ (R)-3-Hydroxyhexanoyl-[acyl-carrier protein] + NADP+ | cytosol | 2.3.1.86 | WP_015830063.1 or WP_015830092.1 or WP_015830888.1 | -
3-hydroxyacyl-[acyl-carrier-protein] dehydratase (n-C6:0) | (R)-3-Hydroxyhexanoyl-[acyl-carrier protein] → H2O + Trans-Hex-2-enoyl-[acyl-carrier protein] | cytosol | 4.2.1.59 | WP_013441700.1 or WP_013442255.1 | -
Enoyl-[acyl-carrier-protein] reductase (NADH) (n-C6:0) | H+ + NADH + Trans-Hex-2-enoyl-[acyl-carrier protein] → Hexanoyl-ACP (n-C6:0ACP) + NAD+ | cytosol | 2.3.1.- | WP_013442312.1 | -
3-oxoacyl-[acyl-carrier-protein] synthase (n-C8:0) | H+ + Hexanoyl-ACP (n-C6:0ACP) + Malonyl-[acyl-carrier protein] → 3-Oxooctanoyl-[acyl-carrier protein] + Acyl carrier protein + CO2 | cytosol | 2.3.1.86 | WP_015829675.1 or WP_015829946.1 or WP_015831220.1 or WP_041362697.1 | -
3-oxoacyl-[acyl-carrier-protein] reductase (n-C8:0) | 3-Oxooctanoyl-[acyl-carrier protein] + H+ + NADPH ⇌ (R)-3-Hydroxyoctanoyl-[acyl-carrier protein] + NADP+ | cytosol | 2.3.1.86 | WP_015830063.1 or WP_015830092.1 or WP_015830888.1 | -
3-hydroxyacyl-[acyl-carrier-protein] dehydratase (n-C8:0) | (R)-3-Hydroxyoctanoyl-[acyl-carrier protein] → H2O + Trans-Oct-2-enoyl-[acyl-carrier protein] | cytosol | 4.2.1.59 | WP_013441700.1 or WP_013442255.1 | -
Enoyl-[acyl-carrier-protein] reductase (NADH) (n-C8:0) | H+ + NADH + Trans-Oct-2-enoyl-[acyl-carrier protein] → NAD+ + Octanoyl-ACP (n-C8:0ACP) | cytosol | 2.3.1.- | WP_013442312.1 | -
3-oxoacyl-[acyl-carrier-protein] synthase (n-C10:0) | H+ + Malonyl-[acyl-carrier protein] + Octanoyl-ACP (n-C8:0ACP) → 3-Oxodecanoyl-[acyl-carrier protein] + Acyl carrier protein + CO2 | cytosol | 2.3.1.86 | WP_015829675.1 or WP_015829946.1 or WP_015831220.1 or WP_041362697.1 | -
3-oxoacyl-[acyl-carrier-protein] reductase (n-C10:0) | 3-Oxodecanoyl-[acyl-carrier protein] + H+ + NADPH ⇌ (R)-3-Hydroxydecanoyl-[acyl-carrier protein] + NADP+ | cytosol | 2.3.1.86 | WP_015830063.1 or WP_015830092.1 or WP_015830888.1 | -
3-hydroxyacyl-[acyl-carrier-protein] dehydratase (n-C10:0) | (R)-3-Hydroxydecanoyl-[acyl-carrier protein] → H2O + Trans-Dec-2-enoyl-[acyl-carrier protein] | cytosol | 4.2.1.59 | WP_013441700.1 or WP_013442255.1 | -
Enoyl-[acyl-carrier-protein] reductase (NADH) (n-C10:0) | H+ + NADH + Trans-Dec-2-enoyl-[acyl-carrier protein] → Decanoyl-ACP (n-C10:0ACP) + NAD+ | cytosol | 2.3.1.- | WP_013442312.1 | -
3-oxoacyl-[acyl-carrier-protein] synthase (n-C12:0) | Decanoyl-ACP (n-C10:0ACP) + H+ + Malonyl-[acyl-carrier protein] → 3-Oxododecanoyl-[acyl-carrier protein] + Acyl carrier protein + CO2 | cytosol | 2.3.1.86 | WP_015829675.1 or WP_015829946.1 or WP_015831220.1 or WP_041362697.1 | -
3-oxoacyl-[acyl-carrier-protein] reductase (n-C12:0) | 3-Oxododecanoyl-[acyl-carrier protein] + H+ + NADPH ⇌ (R)-3-Hydroxydodecanoyl-[acyl-carrier protein] + NADP+ | cytosol | 2.3.1.86 | WP_015830063.1 or WP_015830092.1 or WP_015830888.1 | -
3-hydroxyacyl-[acyl-carrier-protein] dehydratase (n-C12:0) | (R)-3-Hydroxydodecanoyl-[acyl-carrier protein] → H2O + Trans-Dodec-2-enoyl-[acyl-carrier protein] | cytosol | 4.2.1.59 | WP_013441700.1 or WP_013442255.1 | -
Enoyl-[acyl-carrier-protein] reductase (NADH) (n-C12:0) | H+ + NADH + Trans-Dodec-2-enoyl-[acyl-carrier protein] → Dodecanoyl-ACP (n-C12:0ACP) + NAD+ | cytosol | 2.3.1.- | WP_013442312.1 | -
3-oxoacyl-[acyl-carrier-protein] synthase (n-C14:0) | Dodecanoyl-ACP (n-C12:0ACP) + H+ + Malonyl-[acyl-carrier protein] → 3-Oxotetradecanoyl-[acyl-carrier protein] + Acyl carrier protein + CO2 | cytosol | 2.3.1.86 | WP_015829675.1 or WP_015829946.1 or WP_015831220.1 or WP_041362697.1 | -
3-oxoacyl-[acyl-carrier-protein] reductase (n-C14:0) | 3-Oxotetradecanoyl-[acyl-carrier protein] + H+ + NADPH ⇌ (R)-3-Hydroxytetradecanoyl-[acyl-carrier protein] + NADP+ | cytosol | 2.3.1.86 | WP_015830063.1 or WP_015830092.1 or WP_015830888.1 | -
3-hydroxyacyl-[acyl-carrier-protein] dehydratase (n-C14:0) | (R)-3-Hydroxytetradecanoyl-[acyl-carrier protein] → H2O + Trans-Tetradec-2-enoyl-[acyl-carrier protein] | cytosol | 4.2.1.59 | WP_013441700.1 or WP_013442255.1 | -
Enoyl-[acyl-carrier-protein] reductase (NADH) (n-C14:0) | H+ + NADH + Trans-Tetradec-2-enoyl-[acyl-carrier protein] → Myristoyl-ACP (n-C14:0ACP) + NAD+ | cytosol | 2.3.1.- | WP_013442312.1 | -
3-oxoacyl-[acyl-carrier-protein] synthase (n-C16:0) | H+ + Malonyl-[acyl-carrier protein] + Myristoyl-ACP (n-C14:0ACP) → 3-Oxohexadecanoyl-[acyl-carrier protein] + Acyl carrier protein + CO2 | cytosol | 2.3.1.86 | WP_015829675.1 or WP_015829946.1 or WP_015831220.1 or WP_041362697.1 | -
3-oxoacyl-[acyl-carrier-protein] reductase (n-C16:0) | 3-Oxohexadecanoyl-[acyl-carrier protein] + H+ + NADPH ⇌ R-3-hydroxypalmitoyl-[acyl-carrier protein] + NADP+ | cytosol | 2.3.1.86 | WP_015830063.1 or WP_015830092.1 or WP_015830888.1 | -
3-hydroxyacyl-[acyl-carrier-protein] dehydratase (n-C16:0) | R-3-hydroxypalmitoyl-[acyl-carrier protein] → H2O + Trans-Hexadec-2-enoyl-[acyl-carrier protein] | cytosol | 4.2.1.59 | WP_013441700.1 or WP_013442255.1 | -
Enoyl-[acyl-carrier-protein] reductase (NADH) (n-C16:0) | H+ + NADH + Trans-Hexadec-2-enoyl-[acyl-carrier protein] → NAD+ + Palmitoyl-ACP (n-C16:0ACP) | cytosol | 1.3.1.9 | WP_013442312.1 | -
3-oxoacyl-[acyl-carrier-protein] synthase (n-C18:0) | H+ + Malonyl-[acyl-carrier protein] + Palmitoyl-ACP (n-C16:0ACP) → 3-Oxooctadecanoyl-[acyl-carrier protein] + Acyl carrier protein + CO2 | cytosol | 2.3.1.41 | WP_015829675.1 or WP_015829946.1 or WP_015831220.1 or WP_041362697.1 | -
3-oxoacyl-[acyl-carrier-protein] reductase (n-C18:0) | 3-Oxooctadecanoyl-[acyl-carrier protein] + H+ + NADPH ⇌ (R)-3-Hydroxyoctadecanoyl-[acyl-carrier protein] + NADP+ | cytosol | 1.1.1.100 | WP_015830063.1 or WP_015830092.1 or WP_015830888.1 | -
3-hydroxyacyl-[acyl-carrier-protein] dehydratase (n-C18:0) | (R)-3-Hydroxyoctadecanoyl-[acyl-carrier protein] → H2O + Trans-octadec-2-enoyl-[acyl-carrier protein] | cytosol | 4.2.1.61 | WP_013441700.1 or WP_013442255.1 | -
Enoyl-[acyl-carrier-protein] reductase (NADH) (n-C18:0) | H+ + NADH + Trans-octadec-2-enoyl-[acyl-carrier protein] → NAD+ + Octadecanoyl-ACP (n-C18:0ACP) | cytosol | 1.3.1.9 | WP_013442312.1 | -
Enoyl-[acyl-carrier-protein] reductase (NADPH) (n-C18:0) | H+ + NADPH + Trans-octadec-2-enoyl-[acyl-carrier protein] → NADP+ + Octadecanoyl-ACP (n-C18:0ACP) | cytosol | 1.3.1.10 | WP_013442312.1 | -
Acyl-[acyl-carrier-protein] synthetase (n-C14:0) | Acyl carrier protein + ATP + Tetradecanoate (n-C14:0) → AMP + Myristoyl-ACP (n-C14:0ACP) + Diphosphate | cytosol | 6.2.1.20 | WP_015831210.1 or (WP_013442241.1 and WP_015831210.1) | -
Acyl-[acyl-carrier-protein] synthetase  (n-C14:1) | Acyl carrier protein + ATP + Tetradecenoate (n-C14:1) → AMP + Diphosphate + Cis-tetradec-7-enoyl-[acyl-carrier protein] (n-C14:1) | cytosol | 6.2.1.20 | WP_015831210.1 or (WP_013442241.1 and WP_015831210.1) | -
3-oxoacyl-[acyl-carrier-protein] synthase (n-C16:1) | H+ + Malonyl-[acyl-carrier protein] + Cis-tetradec-7-enoyl-[acyl-carrier protein] (n-C14:1) → 3-oxo-cis-palm-9-eoyl-[acyl-carrier protein] + Acyl carrier protein + CO2 | cytosol | 2.3.1.41 | WP_015829675.1 or WP_015829946.1 or WP_015831220.1 or WP_041362697.1 | -
3-oxoacyl-[acyl-carrier-protein] reductase (n-C16:1) | 3-oxo-cis-palm-9-eoyl-[acyl-carrier protein] + H+ + NADPH → (R)-3-hydroxy-cis-palm-9-eoyl-[acyl-carrier protein] + NADP+ | cytosol | 1.1.1.100 | WP_015830063.1 or WP_015830092.1 or WP_015830888.1 | -
3-hydroxyacyl-[acyl-carrier-protein] dehydratase (n-C16:1) | (R)-3-hydroxy-cis-palm-9-eoyl-[acyl-carrier protein] → H2O + Trans-3-cis-9-palmitoleoyl-[acyl-carrier protein] | cytosol | 4.2.1.61 | WP_013441700.1 or WP_013442255.1 | -
Enoyl-[acyl-carrier-protein] reductase (NADH) (n-C16:1) | H+ + NADH + Trans-3-cis-9-palmitoleoyl-[acyl-carrier protein] → Cis-hexadec-9-enoyl-[acyl-carrier protein] (n-C16:1) + NAD+ | cytosol | 1.3.1.9 | WP_013442312.1 | -
3-oxoacyl-[acyl-carrier-protein] synthase (n-C18:1) | H+ + Cis-hexadec-9-enoyl-[acyl-carrier protein] (n-C16:1) + Malonyl-[acyl-carrier protein] → 3-oxo-cis-vacc-11-enoyl-[acyl-carrier protein] + Acyl carrier protein + CO2 | cytosol | 2.3.1.179 | WP_015829675.1 or WP_015829946.1 or WP_015831220.1 or WP_041362697.1 | -
3-oxoacyl-[acyl-carrier-protein] reductase (n-C18:1) | 3-oxo-cis-vacc-11-enoyl-[acyl-carrier protein] + H+ + NADPH → (R)-3-hydroxy-cis-vacc-11-enoyl-[acyl-carrier protein] + NADP+ | cytosol | 1.1.1.100 | WP_015830063.1 or WP_015830092.1 or WP_015830888.1 | -
3-hydroxyacyl-[acyl-carrier-protein] dehydratase (n-C18:1) | (R)-3-hydroxy-cis-vacc-11-enoyl-[acyl-carrier protein] → H2O + Trans-3-cis-11-vacceoyl-[acyl-carrier protein] | cytosol | 4.2.1.61 | WP_013441700.1 or WP_013442255.1 | -
Enoyl-[acyl-carrier-protein] reductase (NADH) (n-C18:1) | H+ + NADH + Trans-3-cis-11-vacceoyl-[acyl-carrier protein] → NAD+ + Cis-octadec-11-enoyl-[acyl-carrier protein] (n-C18:1) | cytosol | 1.3.1.9 | WP_013442312.1 | -
Enoyl-[acyl-carrier-protein] reductase (NADPH) (n-C18:1) | H+ + NADPH + Trans-3-cis-11-vacceoyl-[acyl-carrier protein] → NADP+ + Cis-octadec-11-enoyl-[acyl-carrier protein] (n-C18:1) | cytosol | 1.3.1.10 | WP_013442312.1 | -
Acyl-[acyl-carrier-protein] synthetase  (n-C16:0) | Acyl carrier protein + ATP + Hexadecanoate (n-C16:0) → AMP + Palmitoyl-ACP (n-C16:0ACP) + Diphosphate | cytosol | 6.2.1.20 | WP_015831210.1 or (WP_013442241.1 and WP_015831210.1) | -
Acyl-[acyl-carrier-protein] synthetase  (n-C16:1) | Acyl carrier protein + ATP + Hexadecenoate (n-C16:1) → AMP + Cis-hexadec-9-enoyl-[acyl-carrier protein] (n-C16:1) + Diphosphate | cytosol | - | WP_015831210.1 or (WP_013442241.1 and WP_015831210.1) | -
Acyl-[acyl-carrier-protein] synthetase  (n-C18:1) | Acyl carrier protein + ATP + Octadecenoate (n-C18:1) → AMP + Cis-octadec-11-enoyl-[acyl-carrier protein] (n-C18:1) + Diphosphate | cytosol | - | WP_015831210.1 or (WP_013442241.1 and WP_015831210.1) | -
Acyl-[acyl-carrier-protein] synthetase  (n-C18:0) | Acyl carrier protein + ATP + Octadecanoate (n-C18:0) → AMP + Octadecanoyl-ACP (n-C18:0ACP) + Diphosphate | cytosol | 6.2.1.20 | WP_013442241.1 and WP_015831210.1 | -
Acyl-[acyl-carrier-protein] synthetase  (n-C12:0) | Acyl carrier protein + ATP + Dodecanoate (n-C12:0) → AMP + Dodecanoyl-ACP (n-C12:0ACP) + Diphosphate | cytosol | 6.2.1. | WP_013442241.1 and WP_015831210.1 | -
Acyl-[acyl-carrier-protein] synthetase  (n-C10:0) | Acyl carrier protein + ATP + Decanoate (n-C10:0) → AMP + Decanoyl-ACP (n-C10:0ACP) + Diphosphate | cytosol | 6.2.1.20 | WP_013442241.1 and WP_015831210.1 | -
Fatty-acyl-ACP hydrolase | Decanoyl-ACP (n-C10:0ACP) + H2O → Acyl carrier protein + Decanoate (n-C10:0) + H+ | cytosol | 3.1.2.21 | - | -
Acyl-[acyl-carrier-protein] synthetase  (n-C8:0) | Acyl carrier protein + ATP + Octanoate (n-C8:0) → AMP + Octanoyl-ACP (n-C8:0ACP) + Diphosphate | cytosol | 6.2.1. | WP_013442241.1 and WP_015831210.1 | -
Fatty-acyl-ACP hydrolase | H2O + Octanoyl-ACP (n-C8:0ACP) → Acyl carrier protein + H+ + Octanoate (n-C8:0) | cytosol | 3.1.2.21 | - | -
Enoyl-[acyl-carrier-protein] reductase (NADPH) (n-C16:1) | H+ + NADPH + Trans-3-cis-9-palmitoleoyl-[acyl-carrier protein] → Cis-hexadec-9-enoyl-[acyl-carrier protein] (n-C16:1) + NADP+ | cytosol | 1.3.1.10 | WP_013442312.1 | -
Enoyl-[acyl-carrier-protein] reductase (NADPH) (n-C16:0) | H+ + NADPH + Trans-Hexadec-2-enoyl-[acyl-carrier protein] → NADP+ + Palmitoyl-ACP (n-C16:0ACP) | cytosol | 1.3.1.10 | WP_013442312.1 | -
Enoyl-[acyl-carrier-protein] reductase (NADPH) (n-C14:0) | H+ + NADPH + Trans-Tetradec-2-enoyl-[acyl-carrier protein] → Myristoyl-ACP (n-C14:0ACP) + NADP+ | cytosol | 2.3.1.86 | WP_013442312.1 | -
Enoyl-[acyl-carrier-protein] reductase (NADPH) (n-C12:0) | H+ + NADPH + Trans-Dodec-2-enoyl-[acyl-carrier protein] → Dodecanoyl-ACP (n-C12:0ACP) + NADP+ | cytosol | 2.3.1.86 | WP_013442312.1 | -
Enoyl-[acyl-carrier-protein] reductase (NADPH) (n-C10:0) | H+ + NADPH + Trans-Dec-2-enoyl-[acyl-carrier protein] → Decanoyl-ACP (n-C10:0ACP) + NADP+ | cytosol | 2.3.1.86 | WP_013442312.1 | -
Trans-2-decenoyl-ACP isomerase | Trans-Dec-2-enoyl-[acyl-carrier protein] ⇌ Cis-dec-3-enoyl-[acyl-carrier protein] (n-C10:1) | cytosol | - | WP_013441700.1 | -
3-oxoacyl-[acyl-carrier-protein] synthase (n-C12:1) | Cis-dec-3-enoyl-[acyl-carrier protein] (n-C10:1) + H+ + Malonyl-[acyl-carrier protein] → 3-oxo-cis-dodec-5-enoyl-[acyl-carrier protein] + Acyl carrier protein + CO2 | cytosol | 2.3.1.41 | WP_015829675.1 or WP_015829946.1 or WP_015831220.1 or WP_041362697.1 | -
3-oxoacyl-[acyl-carrier-protein] reductase (n-C12:1) | 3-oxo-cis-dodec-5-enoyl-[acyl-carrier protein] + H+ + NADPH → (R)-3-hydroxy-cis-dodec-5-enoyl-[acyl-carrier protein] + NADP+ | cytosol | 1.1.1.100 | WP_015830063.1 or WP_015830092.1 or WP_015830888.1 | -
3-hydroxyacyl-[acyl-carrier-protein] dehydratase (n-C12:1) | (R)-3-hydroxy-cis-dodec-5-enoyl-[acyl-carrier protein] → H2O + Trans-3-cis-5-dodecenoyl-[acyl-carrier protein] | cytosol | 4.2.1.61 | WP_013441700.1 or WP_013442255.1 | -
Enoyl-[acyl-carrier-protein] reductase (NADH) (n-C12:1) | H+ + NADH + Trans-3-cis-5-dodecenoyl-[acyl-carrier protein] → Cis-dodec-5-enoyl-[acyl-carrier protein] (n-C12:1) + NAD+ | cytosol | 1.3.1.9 | WP_013442312.1 | -
3-oxoacyl-[acyl-carrier-protein] synthase (n-C14:1) | Cis-dodec-5-enoyl-[acyl-carrier protein] (n-C12:1) + H+ + Malonyl-[acyl-carrier protein] → 3-oxo-cis-myristol-7-eoyl-[acyl-carrier protein] + Acyl carrier protein + CO2 | cytosol | 2.3.1.41 | WP_015829675.1 or WP_015829946.1 or WP_015831220.1 or WP_041362697.1 | -
3-oxoacyl-[acyl-carrier-protein] reductase (n-C14:1) | 3-oxo-cis-myristol-7-eoyl-[acyl-carrier protein] + H+ + NADPH → (R)-3-hydroxy-cis-myristol-7-eoyl-[acyl-carrier protein] + NADP+ | cytosol | 1.1.1.100 | WP_015830063.1 or WP_015830092.1 or WP_015830888.1 | -
3-hydroxyacyl-[acyl-carrier-protein] dehydratase (n-C14:1) | (R)-3-hydroxy-cis-myristol-7-eoyl-[acyl-carrier protein] → H2O + Trans-3-cis-7-myristoleoyl-[acyl-carrier protein] | cytosol | 4.2.1.61 | WP_013441700.1 or WP_013442255.1 | -
Enoyl-[acyl-carrier-protein] reductase (NADH) (n-C14:1) | H+ + NADH + Trans-3-cis-7-myristoleoyl-[acyl-carrier protein] → NAD+ + Cis-tetradec-7-enoyl-[acyl-carrier protein] (n-C14:1) | cytosol | 1.3.1.9 | WP_013442312.1 | -
Enoyl-[acyl-carrier-protein] reductase (NADPH) (n-C14:1) | H+ + NADPH + Trans-3-cis-7-myristoleoyl-[acyl-carrier protein] → NADP+ + Cis-tetradec-7-enoyl-[acyl-carrier protein] (n-C14:1) | cytosol | 1.3.1.10 | WP_013442312.1 | -
Enoyl-[acyl-carrier-protein] reductase (NADPH) (n-C12:1) | H+ + NADPH + Trans-3-cis-5-dodecenoyl-[acyl-carrier protein] → Cis-dodec-5-enoyl-[acyl-carrier protein] (n-C12:1) + NADP+ | cytosol | 1.3.1.10 | WP_013442312.1 | -
Enoyl-[acyl-carrier-protein] reductase (NADPH) (n-C8:0) | H+ + NADPH + Trans-Oct-2-enoyl-[acyl-carrier protein] → NADP+ + Octanoyl-ACP (n-C8:0ACP) | cytosol | 2.3.1.86 | WP_013442312.1 | -
Enoyl-[acyl-carrier-protein] reductase (NADPH) (n-C6:0) | H+ + NADPH + Trans-Hex-2-enoyl-[acyl-carrier protein] → Hexanoyl-ACP (n-C6:0ACP) + NADP+ | cytosol | 2.3.1.86 | WP_013442312.1 | -
Enoyl-[acyl-carrier-protein] reductase (NADPH) (n-C4:0) | But-2-enoyl-[acyl-carrier protein] + H+ + NADPH → Butyryl-ACP (n-C4:0ACP) + NADP+ | cytosol | 2.3.1.86 | WP_013442312.1 | -
D-alanine-D-alanine ligase (reversible) | 2 D-Alanine + ATP ⇌ ADP + D-Alanyl-D-alanine + H+ + Phosphate | cytosol | 6.3.2.4 | WP_015829371.1 | -
UDP-N-acetylmuramoyl-L-alanyl-D-glutamyl-meso-2,6-diaminopimeloyl-D-alanyl-D-alanine synthetase | D-Alanyl-D-alanine + ATP + UDP-N-acetylmuramoyl-L-alanyl-D-gamma-glutamyl-meso-2,6-diaminopimelate → ADP + H+ + Phosphate + UDP-N-acetylmuramoyl-L-alanyl-D-glutamyl-meso-2,6-diaminopimeloyl-D-alanyl-D-alanine | cytosol | 6.3.2.10 | WP_015829366.1 | -
Phospho-N-acetylmuramoyl-pentapeptide-transferase (meso-2,6-diaminopimelate) | Undecaprenyl phosphate + UDP-N-acetylmuramoyl-L-alanyl-D-glutamyl-meso-2,6-diaminopimeloyl-D-alanyl-D-alanine → Undecaprenyl-diphospho-N-acetylmuramoyl-L-alanyl-D-glutamyl-meso-2,6-diaminopimeloyl-D-alanyl-D-alanine + UMP | cytosol | 2.7.8.13 | WP_013441283.1 | -
UDP-N-acetylglucosamine-N-acetylmuramyl-(pentapeptide)pyrophosphoryl-undecaprenol N-acetylglucosamine transferase | UDP-N-acetyl-D-glucosamine + Undecaprenyl-diphospho-N-acetylmuramoyl-L-alanyl-D-glutamyl-meso-2,6-diaminopimeloyl-D-alanyl-D-alanine → H+ + Undecaprenyl-diphospho-N-acetylmuramoyl-(N-acetylglucosamine)-L-ala-D-glu-meso-2,6-diaminopimeloyl-D-ala-D-ala + UDP | cytosol | 2.4.1.227 | WP_015829369.1 | -
Ethanolamine ammonia-lyase | Ethanolamine → Acetaldehyde + Ammonium | cytosol | 4.3.1.7 | WP_015829738.1 and WP_015829739.1 | -
Fatty-acid-CoA thioesterase (octadecenoate) | H2O + Octadecenoyl-CoA (n-C18:1CoA) → CoA + H+ + Octadecenoate (n-C18:1) | cytosol | - | - | -
Fatty-acid-CoA ligase (dodecanoate transport via vectoral Co-A coupling) | ATP [cytosol] + CoA [cytosol] + Dodecanoate (n-C12:0) [periplasm] + H+ [periplasm] → AMP [cytosol] + Dodecanoyl-CoA (n-C12:0CoA) [cytosol] + H+ [cytosol] + Diphosphate [cytosol] | several | - | WP_015831090.1 | -
Fatty-acid-CoA ligase (tetradecanoate transport via vectoral Co-A coupling) | ATP [cytosol] + CoA [cytosol] + H+ [periplasm] + Tetradecanoate (n-C14:0) [periplasm] → AMP [cytosol] + H+ [cytosol] + Diphosphate [cytosol] + Tetradecanoyl-CoA (n-C14:0CoA) [cytosol] | several | - | WP_015831090.1 | -
Fatty-acid-CoA thioesterase (tetradecanoate) | H2O + Tetradecanoyl-CoA (n-C14:0CoA) → CoA + H+ + Tetradecanoate (n-C14:0) | cytosol | 3.1.2.2 | - | -
Fatty-acid-CoA ligase (tetradecenoate transport via vectoral Co-A coupling) | ATP [cytosol] + CoA [cytosol] + H+ [periplasm] + Tetradecenoate (n-C14:1) [periplasm] → AMP [cytosol] + H+ [cytosol] + Diphosphate [cytosol] + Tetradecenoyl-CoA (n-C14:1CoA) [cytosol] | several | - | WP_015831090.1 | -
Fatty-acid-CoA thioesterase (tetradecenoate) | H2O + Tetradecenoyl-CoA (n-C14:1CoA) → CoA + H+ + Tetradecenoate (n-C14:1) | cytosol | - | - | -
Fatty-acid-CoA ligase (hexadecanoate transport via vectoral Co-A coupling) | ATP [cytosol] + CoA [cytosol] + H+ [periplasm] + Hexadecanoate (n-C16:0) [periplasm] → AMP [cytosol] + H+ [cytosol] + Palmitoyl-CoA (n-C16:0CoA) [cytosol] + Diphosphate [cytosol] | several | - | WP_015831090.1 | -
Fatty-acid-CoA ligase (hexadecenoate transport via vectoral Co-A coupling) | ATP [cytosol] + CoA [cytosol] + H+ [periplasm] + Hexadecenoate (n-C16:1) [periplasm] → AMP [cytosol] + H+ [cytosol] + Hexadecenoyl-CoA (n-C16:1CoA) [cytosol] + Diphosphate [cytosol] | several | - | WP_015831090.1 | -
Fatty-acid-CoA thioesterase (hexadecenoate) | H2O + Hexadecenoyl-CoA (n-C16:1CoA) → CoA + H+ + Hexadecenoate (n-C16:1) | cytosol | - | - | -
Fatty-acid-CoA ligase (octadecanoate transport via vectoral Co-A coupling) | ATP [cytosol] + CoA [cytosol] + H+ [periplasm] + Octadecanoate (n-C18:0) [periplasm] → AMP [cytosol] + H+ [cytosol] + Diphosphate [cytosol] + Stearoyl-CoA (n-C18:0CoA) [cytosol] | several | - | WP_015831090.1 | -
Fatty-acid-CoA ligase (hexanoate transport via vectoral Co-A coupling) | ATP [cytosol] + CoA [cytosol] + H+ [periplasm] + Hexanoate (n-C6:0) [periplasm] → AMP [cytosol] + H+ [cytosol] + Hexanoyl-CoA (n-C6:0CoA) [cytosol] + Diphosphate [cytosol] | several | - | WP_015831090.1 | -
Glucosamine-1-phosphate N-acetyltransferase | Acetyl-CoA + D-Glucosamine 1-phosphate → N-Acetyl-D-glucosamine 1-phosphate + CoA + H+ | cytosol | 2.3.1.157 | WP_015829460.1 or WP_015831242.1 | -
UDP-N-acetylglucosamine diphosphorylase | N-Acetyl-D-glucosamine 1-phosphate + H+ + UTP → Diphosphate + UDP-N-acetyl-D-glucosamine | cytosol | 2.7.7.23 | WP_015829460.1 or WP_015831242.1 | -
UDP-N-acetylglucosamine 1-carboxyvinyltransferase | Phosphoenolpyruvate + UDP-N-acetyl-D-glucosamine → Phosphate + UDP-N-acetyl-3-O-(1-carboxyvinyl)-D-glucosamine | cytosol | 2.5.1.7 | WP_015829246.1 | -
UDP-N-acetylenolpyruvoylglucosamine reductase | H+ + NADPH + UDP-N-acetyl-3-O-(1-carboxyvinyl)-D-glucosamine → NADP+ + UDP-N-acetylmuramate | cytosol | 1.3.1.98 | WP_015829370.1 | -
UDP-N-acetylmuramoyl-L-alanine synthetase | L-Alanine + ATP + UDP-N-acetylmuramate → ADP + H+ + Phosphate + UDP-N-acetylmuramoyl-L-alanine | cytosol | 6.3.2.8 | WP_013441287.1 | -
UDP-N-acetylmuramoyl-L-alanyl-D-glutamate synthetase | ATP + D-Glutamate + UDP-N-acetylmuramoyl-L-alanine → ADP + H+ + Phosphate + UDP-N-acetylmuramoyl-L-alanyl-D-glutamate | cytosol | 6.3.2.9 | WP_015829367.1 | -
UDP-N-acetylmuramoyl-L-alanyl-D-glutamyl-meso-2,6-diaminopimelate synthetase | Meso-2,6-Diaminoheptanedioate + ATP + UDP-N-acetylmuramoyl-L-alanyl-D-glutamate → ADP + H+ + Phosphate + UDP-N-acetylmuramoyl-L-alanyl-D-gamma-glutamyl-meso-2,6-diaminopimelate | cytosol | 6.3.2.13 | WP_015829365.1 | -
Glucose-1-phosphate thymidylyltransferase | DTTP + D-Glucose 1-phosphate + H+ → DTDPglucose + Diphosphate | cytosol | 2.7.7.24 | WP_015830137.1 | -
DTDPglucose 4,6-dehydratase | DTDPglucose → DTDP-4-dehydro-6-deoxy-D-glucose + H2O | cytosol | 4.2.1.46 | WP_015830138.1 | -
DTDP-4-dehydrorhamnose 3,5-epimerase | DTDP-4-dehydro-6-deoxy-D-glucose → DTDP-4-dehydro-6-deoxy-L-mannose | cytosol | 5.1.3.13 | WP_015830136.1 | -
DTDP-4-dehydrorhamnose reductase | DTDP-4-dehydro-6-deoxy-L-mannose + H+ + NADPH → DTDP-L-rhamnose + NADP+ | cytosol | 1.1.1.133 | WP_015830135.1 | -
UTP-glucose-1-phosphate uridylyltransferase (irreversible) | D-Glucose 1-phosphate + H+ + UTP → Diphosphate + UDPglucose | cytosol | 2.7.7.9 | WP_013442599.1 | -
UDPglucose 6-dehydrogenase | H2O + 2 NAD+ + UDPglucose → 3 H+ + 2 NADH + UDP-D-glucuronate | cytosol | 1.1.1.22 | WP_013442500.1 or WP_015830374.1 | -
Glutamine-fructose-6-phosphate transaminase | D-Fructose 6-phosphate + L-Glutamine → D-Glucosamine 6-phosphate + L-Glutamate | cytosol | 2.6.1.16 | WP_013443131.1 or WP_015831241.1 | -
Phosphoglucosamine mutase | D-Glucosamine 1-phosphate ⇌ D-Glucosamine 6-phosphate | cytosol | 5.4.2.10 | WP_015830485.1 | -
Glutamate racemase | D-Glutamate ⇌ L-Glutamate | cytosol | 5.1.1.3 | WP_015830721.1 | -
Myo-inositol 1-phosphatase | H2O + 1D-myo-Inositol 1-phosphate → Myo-Inositol + Phosphate | cytosol | 3.1.3.25 | WP_013442621.1 | -
Undecaprenyl-diphosphatase | H2O + Undecaprenyl diphosphate → H+ + Phosphate + Undecaprenyl phosphate | cytosol | - | WP_013443316.1 | -
Undecaprenyl phosphate 4-amino-4-deoxy L-arabinose synthase | Undecaprenyl phosphate + Uridine 5''-diphospho-{beta}-4-deoxy-4-amino-L-arabinose → Undecaprenyl phosphate-4-amino-4-deoxy-L-arabinose + UDP | cytosol | - | WP_015830010.1 | -
GDP-mannose phyrophosphatase | GDP-D-mannose + H2O → GMP + 2 H+ + D-Mannose 1-phosphate | cytosol | 3.6.1.21 | - | -
Mannose-1-phosphate guanylyltransferase (GDP) | GDP + H+ + D-Mannose 1-phosphate → GDP-D-mannose + Phosphate | cytosol | 2.7.7.22 | WP_015829460.1 or WP_015830447.1 | -

Genes: WP_013441700.1, WP_013442255.1, WP_015830063.1, WP_015830092.1, WP_015830888.1, WP_015829675.1, WP_015829946.1, WP_015831220.1, WP_041362697.1, WP_015831210.1, WP_013442241.1, WP_015829371.1, WP_013442312.1, WP_015829738.1, WP_015829739.1, WP_015831090.1, WP_015829460.1, WP_015831242.1, WP_015830137.1, WP_013442599.1, WP_013443131.1, WP_015831241.1, WP_015830721.1, WP_015830447.1, WP_013442621.1, WP_013441283.1, WP_015830485.1, WP_015830136.1, WP_015830135.1, WP_015830138.1, WP_015829365.1, WP_015829246.1, WP_015829369.1, WP_015829367.1, WP_013441287.1, WP_015829370.1, WP_013443316.1, WP_013442500.1, WP_015830374.1, WP_015829366.1, WP_015830010.1